One subsystem of B_fragilis_NCTC9343 (cumbof/muODE), a genome-scale metabolic model of an organism or community that the file does not name: 41 reactions and 10 genes.

1. ATP phosphohydrolase (protein-secreting), EC 7.1.2.2
   H2O + ATP -> H+ + ADP + Phosphate  (cytosol)
   Genes: NC_003228_3_2143 or NC_003228_3_2683 or NC_003228_3_2674

2. ATP:2'-deoxy-5-hydroxymethylcytidine-5'-diphosphate phosphotransferase, EC 2.7.4.6
   ATP + 2'-Deoxy-5-hydroxymethylcytidine-5'-diphosphate <-> ADP + 2'-Deoxy-5-hydroxymethylcytidine-5'-triphosphate  (cytosol)
   Genes: NC_003228_3_3670

3. ATP:5-hydroxymethyldeoxycytidylate phosphotransferase, EC 2.7.4.12, 2.7.4.13, 2.7.4.9
   ADP + 2'-Deoxy-5-hydroxymethylcytidine-5'-diphosphate <-> H+ + ATP + 5-Hydroxymethyldeoxycytidylate  (cytosol)

4. ATP:UDP phosphotransferase, EC 2.7.4.6
   ATP + UDP <-> ADP + UTP  (cytosol)
   Genes: NC_003228_3_3670

5. UTP phosphohydrolase, EC 3.6.1.15
   H2O + UTP -> H+ + Phosphate + UDP  (cytosol)

6. ATP:GDP phosphotransferase, EC 2.7.4.6
   ATP + GDP <-> ADP + GTP  (cytosol)
   Genes: NC_003228_3_3670

7. GTP phosphohydrolase (vesicle-releasing), EC 3.6.1.15
   H2O + GTP -> H+ + Phosphate + GDP  (cytosol)

8. Thiamin diphosphate phosphohydrolase, EC 3.6.1.15
   H2O + TPP -> 2 H+ + Phosphate + Thiamine phosphate  (cytosol)

9. ATP:(d)GMP phosphotransferase, EC 2.7.4.8
   H+ + ATP + dGMP <-> ADP + dGDP  (cytosol)
   Genes: NC_003228_3_3436

10. ATP:dGDP phosphotransferase, EC 2.7.4.6
   ATP + dGDP <-> ADP + dGTP  (cytosol)
   Genes: NC_003228_3_3670

11. nucleoside triphosphate phosphohydrolase, EC 3.6.1.15
   H2O + dGTP -> H+ + Phosphate + dGDP  (cytosol)

12. ATP:deoxynucleoside-phosphate phosphotransferase, EC 2.7.4.25, 2.7.4.14, 2.7.4.13
   ATP + Deoxynucleoside phosphate <-> ADP + Deoxynucleoside diphosphate  (cytosol)

13. nucleoside-triphosphatase (XTP), EC 3.6.1.15
   H2O + XTP -> H+ + Phosphate + XDP  (cytosol)

14. dCMP deaminase (CMP), EC 3.5.4.12
   H+ + H2O + CMP -> NH3 + UMP  (cytosol)
   Genes: NC_003228_3_842

15. ATP:nucleoside-diphosphate phosphotransferase, EC 2.7.4.6
   ATP + NDP <-> ADP + NTP  (cytosol)
   Genes: NC_003228_3_3670

16. NTP phosphohydrolase, EC 3.6.1.15
   H2O + NTP -> H+ + Phosphate + NDP  (cytosol)

17. CTP phosphohydrolase, EC 3.6.1.15
   H2O + CTP -> H+ + Phosphate + CDP  (cytosol)

18. ATP:CDP phosphotransferase, EC 2.7.4.6
   ATP + CDP <-> ADP + CTP  (cytosol)
   Genes: NC_003228_3_3670

19. 2'-Deoxycytidine diphosphate:oxidized-thioredoxin 2'-oxidoreductase, EC 1.17.4.1
   CDP + trdrd -> H2O + dCDP + trdox  (cytosol)
   Genes: NC_003228_3_2648 and NC_003228_3_2649

20. dCDP nucleotidohydrolase, EC 3.6.1.9, 3.6.1.12, 3.6.1.65
   H2O + dCDP -> 2 H+ + Phosphate + dCMP  (cytosol)
   Genes: NC_003228_3_3050

21. dCMP aminohydrolase, EC 3.5.4.12
   H+ + H2O + dCMP -> NH3 + dUMP  (cytosol)
   Genes: NC_003228_3_842

22. ATP:dUMP phosphotransferase, EC 2.7.4.12, 2.7.4.13, 2.7.4.9
   H+ + ATP + dUMP <-> ADP + dUDP  (cytosol)

23. ATP:dUDP phosphotransferase, EC 2.7.4.6
   ATP + dUDP <-> ADP + dUTP  (cytosol)
   Genes: NC_003228_3_3670

24. dUTP nucleotidohydrolase, EC 3.6.1.15
   H2O + dUTP -> H+ + Phosphate + dUDP  (cytosol)

25. 5,10-Methylenetetrahydrofolate:dUMP C-methyltransferase, EC 2.1.1.45
   5-10-Methylenetetrahydrofolate + dUMP -> Dihydrofolate + dTMP  (cytosol)
   Genes: NC_003228_3_3463

26. ATP:dTMP phosphotransferase, EC 2.7.4.12, 2.7.4.13, 2.7.4.9
   H+ + ATP + dTMP <-> ADP + dTDP  (cytosol)

27. ATP:dTDP phosphotransferase, EC 2.7.4.6
   ATP + dTDP <-> ADP + TTP  (cytosol)
   Genes: NC_003228_3_3670

28. NUCLEOSIDE-TRIPHOSPHATASE-RXN, EC 3.6.1.15
   H2O + TTP -> H+ + Phosphate + dTDP  (cytosol)

29. TMDSf, EC 2.1.1.45
   5-10-Methylenetetrahydrofolate + dUMP + FMNH2 <-> H+ + FMN + Tetrahydrofolate + dTMP  (cytosol)
   Genes: NC_003228_3_3463

30. ATP:dCDP phosphotransferase, EC 2.7.4.6
   ATP + dCDP <-> ADP + dCTP  (cytosol)
   Genes: NC_003228_3_3670

31. nucleoside triphosphate phosphohydrolase, EC 3.6.1.15
   H2O + dCTP -> H+ + Phosphate + dCDP  (cytosol)

32. 2'-Deoxyribonucleoside diphosphate:oxidized-thioredoxin 2'-oxidoreductase, EC 1.17.4.1
   H2O + trdox + 2'-Deoxyribonucleoside diphosphate <-> trdrd + Ribonucleoside diphosphate  (cytosol)
   Genes: NC_003228_3_2648 and NC_003228_3_2649

33. 2'-Deoxyadenosine 5'-diphosphate:oxidized-thioredoxin 2'-oxidoreductase, EC 1.17.4.1
   ADP + trdrd -> H2O + dADP + trdox  (cytosol)
   Genes: NC_003228_3_2648 and NC_003228_3_2649

34. ATP:dADP phosphotransferase, EC 2.7.4.6
   ATP + dADP <-> ADP + dATP  (cytosol)
   Genes: NC_003228_3_3670

35. nucleoside triphosphate phosphohydrolase, EC 3.6.1.15
   H2O + dATP -> H+ + Phosphate + dADP  (cytosol)

36. 2'-Deoxyguanosine 5'-diphosphate:oxidized-thioredoxin 2'-oxidoreductase, EC 1.17.4.1
   GDP + trdrd -> H2O + dGDP + trdox  (cytosol)
   Genes: NC_003228_3_2648 and NC_003228_3_2649

37. 2'-Deoxyuridine 5'-diphosphate:oxidized-thioredoxin 2'-oxidoreductase, EC 1.17.4.1
   UDP + trdrd -> H2O + dUDP + trdox  (cytosol)
   Genes: NC_003228_3_2648 and NC_003228_3_2649

38. ITP phosphohydrolase, EC 3.6.1.15
   H2O + ITP -> H+ + Phosphate + IDP  (cytosol)

39. ATP:IDP phosphotransferase, EC 2.7.4.6
   ATP + IDP <-> ADP + ITP  (cytosol)
   Genes: NC_003228_3_3670

40. ATP:dIDP phosphotransferase, EC 2.7.4.6
   ATP + dIDP <-> ADP + dITP  (cytosol)
   Genes: NC_003228_3_3670

41. nucleoside-triphosphatase (dITP), EC 3.6.1.15
   H2O + dITP -> H+ + Phosphate + dIDP  (cytosol)

Subsystem: pyrimidine deoxyribonucleotides biosynthesis from CTP